Organism: Homo sapiens
Category: Metabolic

## Description
A triglyceride (TG, triacylglycerol, TAG, or triacylglyceride) is an ester derived from glycerol and three fatty acids. Triglycerides are the main constituents of body fat in humans and other animals, as well as vegetable fat. They are also present in the blood to enable the bidirectional transference of adipose fat and blood glucose from the liver, and are a major component of human skin oils. (Wikipedia) De novo biosynthesis of triglycerides is also known as the phosphatidic acid pathway, and it is mainly associated with the liver and adipose tissue. All membrane-localized enzymes are coloured dark green in the image. First, dihydroxyacetone phosphate (or glycerone phosphate) from glycolysis is used by the cytosolic enzyme glycerol-3-phosphate dehydrogenase [NAD(+)] to synthesize sn-glycerol 3-phosphate. Second, the mitochondrial outer membrane enzyme glycerol-3-phosphate acyltransferase esterifies an acyl-group to the sn-1 position of sn-glycerol 3-phosphate to form 1-acyl-sn-glycerol 3-phosphate (lysophosphatidic acid or LPA). The next three steps are localized to the endoplasmic reticulum membrane. The enzyme 1-acyl-sn-glycerol-3-phosphate acyltransferase converts LPA into phosphatidic acid (1,2-diacyl-sn-glycerol 3-phosphate) by esterifying an acyl-group to the sn-2 position of the glycerol backbone. Next, magnesium-dependent phosphatidate phosphatase catalyzes the conversion of phosphatidic acid into diacylglycerol. Last, the enzyme diacylglycerol O-acyltransferase synthesizes triacylglycerol from diacylglycerol and a fatty acyl-CoA.

## Proteins
Glycerol-3-phosphate acyltransferase 1, mitochondrial (GPAM, Q9HCL2); Glycerol-3-phosphate dehydrogenase [NAD(+)], cytoplasmic (GPD1, P21695); 1-acyl-sn-glycerol-3-phosphate acyltransferase alpha (AGPAT1, Q99943); Diacylglycerol O-acyltransferase 1 (DGAT1, O75907); Phosphatidate phosphatase LPIN1 (LPIN1, Q14693)

## Metabolites
Coenzyme A; DG(8:0/i-20:0/0:0); Dihydroxyacetone phosphate; Glycerol 3-phosphate; Hydrogen Ion; Isoeicosanoyl-CoA; LPA(8:0/0:0); Lauroyl-CoA; NAD; NADH; Octanoyl-CoA; PA(8:0/i-20:0); Phosphate; TG(8:0/i-20:0/12:0); Water

## Reactions
1. NADH + Dihydroxyacetone phosphate + Hydrogen Ion => NAD + Glycerol 3-phosphate; catalyst: Glycerol-3-phosphate dehydrogenase [NAD(+)], cytoplasmic (GPD1)
2. Octanoyl-CoA + Glycerol 3-phosphate => Coenzyme A + LPA(8:0/0:0); catalyst: Glycerol-3-phosphate acyltransferase 1, mitochondrial (GPAM)
3. LPA(8:0/0:0) + Isoeicosanoyl-CoA => Coenzyme A + PA(8:0/i-20:0); catalyst: 1-acyl-sn-glycerol-3-phosphate acyltransferase alpha (AGPAT1)
4. PA(8:0/i-20:0) + Water => DG(8:0/i-20:0/0:0) + Phosphate; catalyst: Phosphatidate phosphatase LPIN1 (LPIN1)
5. DG(8:0/i-20:0/0:0) + Lauroyl-CoA => Coenzyme A + TG(8:0/i-20:0/12:0); catalyst: Diacylglycerol O-acyltransferase 1 (DGAT1)

## Linked pathways
Glycolysis via Dihydroxyacetone phosphate

## References
PMID 18238778, PMID 21873652, PMID 16214399, PMID 8944226, PMID 24549054, PMID 7772607, PMID 14702039, PMID 17974005

Pathway: De Novo Triacylglycerol Biosynthesis TG(8:0/i-20:0/12:0) (SMP0037750, PW038653)